AGORA2 Bifidobacterium longum longum JCM 1217: Drug metabolism
Organism: Bifidobacterium longum longum JCM 1217
174 reactions and 3 genes.

- 1-hydroxy S-ibuprofen-glucuronide + H2O => 1-hydroxy S-ibuprofen + D-glucuronate + H+ in the cytosol. 1-hydroxy S-ibuprofen beta-glucuronidase, encoded by 565042.3.557_56.peg.
- 1-OH-midazolam-glucuronide + H2O => 1-OH-midazolam + D-glucuronate in the cytosol. 1-OH-midazolam-glucuronide beta-glucuronidase, encoded by 565042.3.557_56.peg.
- 2-hydroxy-atorvastatin-acyl-glucuronide + H2O => 2-hydroxy-atorvastatin-acid / ortho-hydroxy-atorvastatin acid + D-glucuronate + H+ in the cytosol. 2-hydroxy-atorvastatin-acyl-glucuronide beta-glucuronidase, encoded by 565042.3.557_56.peg.
- 2-hydroxy-atorvastatin-lactone-glucuronide + H2O => 2-hydroxy-atorvastatin-lactone / ortho-hydroxy-atorvastatin lactone + D-glucuronate in the cytosol. 2-hydroxy-atorvastatin-lactone-glucuronide beta-glucuronidase, encoded by 565042.3.557_56.peg.
- 2-hydroxy S-ibuprofen-glucuronide + H2O => 2-hydroxy-S-ibuprofen + D-glucuronate + H+ in the cytosol. 2-hydroxy-S-ibuprofen beta-glucuronidase, encoded by 565042.3.557_56.peg.
- 2-Hydroxy Carbamazepine Glucuronide + H2O => 2-Hydroxycarbamazepine + D-glucuronate in the cytosol. 2-Hydroxy Carbamazepine Glucuronide beta-glucuronidase, encoded by 565042.3.557_56.peg.
- 2-Hydroxymetronidazole Glucuronide + H2O => 2-Hydroxymetronidazole + D-glucuronate in the cytosol. 2-Hydroxymetronidazole Glucuronide beta-glucuronidase, encoded by 565042.3.557_56.peg.
- 3-hydroxy S-ibuprofen-glucuronide + H2O => 3-hydroxy S-ibuprofen + D-glucuronate + H+ in the cytosol. 3-hydroxy S-ibuprofen beta-glucuronidase, encoded by 565042.3.557_56.peg.
- 3-Hydroxy Carbamazepine Glucuronide + H2O => 3-Hydroxycarbamazepine + D-glucuronate in the cytosol. 3-Hydroxy Carbamazepine Glucuronide beta-glucuronidase, encoded by 565042.3.557_56.peg.
- 3-Hydroxydesloratadine Glucuronide + H2O => 3-Hydroxydesloratadine + D-glucuronate in the cytosol. 3-Hydroxydesloratadine Glucuronide beta-glucuronidase, encoded by 565042.3.557_56.peg.
- 3-Hydroxy N-Desethylamiodarone Glucuronide (3-Hydroxy_MDEA_Glc) (M15) + H2O => 3-Hydroxy N-Desethylamiodarone (3-Hydroxy_MDEA) (M8) + D-glucuronate in the cytosol. 3-Hydroxy N-Desethylamiodarone Glucuronide (3-Hydroxy_MDEA_Glc) (M15) beta-glucuronidase, encoded by 565042.3.557_56.peg.
- 3-Hydroxymorphinan O-Glucuronide + H2O => 3-Hydroxymorphinan + D-glucuronate in the cytosol. 3-Hydroxymorphinan O-Glucuronide beta-glucuronidase, encoded by 565042.3.557_56.peg.
- 4-Dehydroxytempol 1-O-Glucuronide + H2O => 4-Dehydroxytempol + D-glucuronate + H+ in the cytosol. 4-Dehydroxytempol 1-O-Glucuronide beta-glucuronidase, encoded by 565042.3.557_56.peg.
- 4-OH-midazolam-glucuronide + H2O => 4-OH-midazolam + D-glucuronate in the cytosol. 4-OH-midazolam-glucuronide beta-glucuronidase, encoded by 565042.3.557_56.peg.
- 4-Hydroxydiclofenac Glucuronide + H2O => 4-Hydroxydiclofenac + D-glucuronate + H+ in the cytosol. 4-Hydroxydiclofenac Glucuronide beta-glucuronidase, encoded by 565042.3.557_56.peg.
- 4-Hydroxybenzyl Ketoprofen Glucuronide + H2O => 4-Hydroxybenzyl Ketoprofen + D-glucuronate + H+ in the cytosol. 4-Hydroxybenzyl Ketoprofen Glucuronide beta-glucuronidase, encoded by 565042.3.557_56.peg.
- 4-Hydroxy Levamisole Glucuronide + H2O => 4-Hydroxy Levamisole (M1) + D-glucuronate in the cytosol. 4-Hydroxy Levamisole Glucuronide beta-glucuronidase, encoded by 565042.3.557_56.peg.
- 4-Hydroxymethamphetamine Glucuronide + H2O => 4-Hydroxymethamphetamine + D-glucuronate + H+ in the cytosol. 4-Hydroxymethamphetamine Glucuronide beta-glucuronidase, encoded by 565042.3.557_56.peg.
- 4-Hydroxypropranolol Glucuronide + H2O => 4-Hydroxypropanolol + D-glucuronate in the cytosol. 4-Hydroxypropranolol Glucuronide beta-glucuronidase, encoded by 565042.3.557_56.peg.
- 4-Hydroxy Triazolam Glucuronide + H2O => 4-Hydroxytriazolam + D-glucuronate in the cytosol. 4-Hydroxy Triazolam Glucuronide beta-glucuronidase, encoded by 565042.3.557_56.peg.
- 4-Hydroxyvoriconazole Glucuronide + H2O => 4-Hydroxyvoriconazole + D-glucuronate + H+ in the cytosol. 4-Hydroxyvoriconazole Glucuronide beta-glucuronidase, encoded by 565042.3.557_56.peg.
- 5-hydroxy-fluvastatin-glucuronide + H2O => 5-hydroxy-fluvastatin + D-glucuronate in the cytosol. 5-hydroxy-fluvastatin-glucuronide beta-glucuronidase, encoded by 565042.3.557_56.peg.
- 5-Hydroxy-Sulfapyridine-O-Glucuronide + H2O => 5-Hydroxy-Sulfapyridine + D-glucuronate + H+ in the cytosol. 5-Hydroxy-Sulfapyridine-O-Glucuronide beta-glucuronidase, encoded by 565042.3.557_56.peg.
- 6-beta-OH-gliclazide-glucuronide + H2O => 6-beta-OH-gliclazide + D-glucuronate in the cytosol. 6-beta-OH-gliclazide-glucuronide beta-glucuronidase, encoded by 565042.3.557_56.peg.
- 6-hydroxy-fluvastatin-glucuronide + H2O => 6-hydroxy-fluvastatin + D-glucuronate in the cytosol. 6-hydroxy-fluvastatin-glucuronide beta-glucuronidase, encoded by 565042.3.557_56.peg.
- 7-beta-OH-gliclazide-glucuronide + H2O => 7-beta-OH-gliclazide + D-glucuronate in the cytosol. 7-beta-OH-gliclazide beta-glucuronidase, encoded by 565042.3.557_56.peg.
- 7-hydroxy-Efavirenz Glucuronide + H2O => 7-hydroxy-Efavirenz + D-glucuronate + H+ in the cytosol. 7-hydroxy-Efavirenz Glucuronide beta-glucuronidase, encoded by 565042.3.557_56.peg.
- 8,14-Dihydroxyefavirenz Glucuronide + H2O => 8,14-Dihydroxyefavirenz + D-glucuronate + H+ in the cytosol. 8 14-Dihydroxyefavirenz Glucuronide beta-glucuronidase, encoded by 565042.3.557_56.peg.
- 8-hydroxy-Efavirenz Glucuronide + H2O => 8-hydroxy-Efavirenz + D-glucuronate + H+ in the cytosol. 8-hydroxy-Efavirenz Glucuronide beta-glucuronidase, encoded by 565042.3.557_56.peg.
- Acetaminophen glucuronide + H2O => acetaminophen/ paracetamol + D-glucuronate in the cytosol. Acetaminophen glucuronide beta-glucuronidase, encoded by 565042.3.557_56.peg.
- Acetaminophen Glucuronide + H2O => acetaminophen/ paracetamol + D-glucuronate in the cytosol. Acetaminophen Glucuronide beta-glucuronidase, encoded by 565042.3.557_56.peg.
- Acetyl 4-Aminobenzoylglycine Glucuronide + H2O => Acetyl 4-Aminobenzoylglycine + D-glucuronate in the cytosol. Acetyl 4-Aminobenzoylglycine Glucuronide beta-glucuronidase, encoded by 565042.3.557_56.peg.
- 4-Hydroxyalprazolam Glucuronide + H2O => 4-Hydroxyalprazolam + D-glucuronate in the cytosol. 4-Hydroxyalprazolam Glucuronide beta-glucuronidase, encoded by 565042.3.557_56.peg.
- Alpha-Hydroxyalprazolam Glucuronide + H2O => Alpha-Hydroxyalprazolam + D-glucuronate in the cytosol. Alpha-Hydroxyalprazolam Glucuronide beta-glucuronidase, encoded by 565042.3.557_56.peg.
- Desmethylalfentanil Glucuronide (AM14 Glucuronide) + H2O => Desmethylalfentanil (AM14) + D-glucuronate + H+ in the cytosol. Desmethylalfentanil Glucuronide (AM14 Glucuronide) beta-glucuronidase, encoded by 565042.3.557_56.peg.
- AM1c-glucuronide (cyclosporine) + H2O => AM1c (cyclosporine) + D-glucuronate in the cytosol. AM1c-glucuronide (cyclosporine) beta-glucuronidase, encoded by 565042.3.557_56.peg.
- N-(4-Hydroxyphenyl)Propanamide Glucuronide (AM5 Glucuronide) + H2O => N-(4-Hydroxyphenyl)Propanamide (AM5) + D-glucuronate + H+ in the cytosol. N-(4-Hydroxyphenyl)Propanamide Glucuronide (AM5 Glucuronide) beta-glucuronidase, encoded by 565042.3.557_56.peg.
- Desmethylnoralfentanil Glucuronide (AM6 Glucuronide) + H2O => Desmethylnoralfentanil (AM6) + D-glucuronate + H+ in the cytosol. Desmethylnoralfentanil Glucuronide (AM6 Glucuronide) beta-glucuronidase, encoded by 565042.3.557_56.peg.
- Carboxylamiodarone Glucuronide (M19) + H2O => Carboxylamiodarone (M12) + D-glucuronate + H+ in the cytosol. Carboxylamiodarone Glucuronide (M19) beta-glucuronidase, encoded by 565042.3.557_56.peg.
- Amiodarone Glucuronide (M16) + H2O => Amiodarone + D-glucuronate + H+ in the cytosol. Amiodarone Glucuronide (M16) beta-glucuronidase, encoded by 565042.3.557_56.peg.
- Amantadine M6 Glucuronide + H2O => Oxidation Product Of M3 M6 + D-glucuronate in the cytosol. Amantadine M6 Glucuronide beta-glucuronidase, encoded by 565042.3.557_56.peg.
- 4-Aminobenzoylglycine Glucuronide + H2O => 4-Aminobenzoylglycine + D-glucuronate in the cytosol. 4-Aminobenzoylglycine Glucuronide beta-glucuronidase, encoded by 565042.3.557_56.peg.
- atorvastatin-acyl-glucuronide / G2 => atorvastatin-lactone + D-glucuronate in the cytosol. atorvastatin-acyl-glucuronide / G2 beta-glucuronidase, encoded by 565042.3.557_56.peg.
- atorvastatin-ether-glucuronide -G1 + 2 H2O => atorvastatin-acid + 2 D-glucuronate in the cytosol. atorvastatin-ether-glucuronide -G1 beta-glucuronidase, encoded by 565042.3.557_56.peg.
- atorvastatin-lactone-ether-glucuronide / G3 + H2O => atorvastatin-lactone + D-glucuronate in the cytosol. atorvastatin-lactone-ether-glucuronide / G3 beta-glucuronidase, encoded by 565042.3.557_56.peg.
- Bis-(P-Hydroxy-Phenyl)-Pyridyl-2-Methane Glucuronide + H2O => (Bis-(P-Hydroxyphenyl)-Pyridyl-2-Methane + D-glucuronate + H+ in the cytosol. Bis-(P-Hydroxy-Phenyl)-Pyridyl-2-Methane Glucuronide beta-glucuronidase, encoded by 565042.3.557_56.peg.
- BILR M10 + H2O => BILR 355 + D-glucuronate + H+ in the cytosol. BILR M10 beta-glucuronidase, encoded by 565042.3.557_56.peg.
- BILR M12 + H2O => BILR M7 + D-glucuronate + H+ in the cytosol. BILR M12 beta-glucuronidase, encoded by 565042.3.557_56.peg.
- BILR M15 + H2O => BILR M14 + D-glucuronate + H+ in the cytosol. BILR M15 beta-glucuronidase, encoded by 565042.3.557_56.peg.
- BILR M16 + H2O => BILR 355 + D-glucuronate + H+ in the cytosol. BILR M16 beta-glucuronidase, encoded by 565042.3.557_56.peg.
- Bosentan Glucuronide + H2O => Bosentan + D-glucuronate + H+ in the cytosol. Bosentan Glucuronide beta-glucuronidase, encoded by 565042.3.557_56.peg.
- Benzoic Acid Glucuronide + H2O => benzoate + D-glucuronate + H+ in the cytosol. Benzoic Acid Glucuronide beta-glucuronidase, encoded by 565042.3.557_56.peg.
- S-carboxy ibuprofen glucuronide + H2O => S-carboxy ibuprofen + D-glucuronate + H+ in the cytosol. S-carboxy ibuprofen beta-glucuronidase, encoded by 565042.3.557_56.peg.
- Carbamazepine Glucuronide + H2O => Carbamazepine + D-glucuronate in the cytosol. Carbamazepine Glucuronide beta-glucuronidase, encoded by 565042.3.557_56.peg.
- CD6168 Glucuronide + H2O => CD6168 + D-glucuronate + 2 H+ in the cytosol. CD6168 Glucuronide beta-glucuronidase, encoded by 565042.3.557_56.peg.
- Chloramphenicol 3-Glucuronide + H2O => Chloramphenicol + D-glucuronate in the cytosol. Chloramphenicol 3-Glucuronide beta-glucuronidase, encoded by 565042.3.557_56.peg.
- Chloramphenicol + H+ + NADPH <=> H2O + NADP+ + Nitrosochloramphenicol in the cytosol. Chloramphenicol Microbiota nitroreduction, encoded by 565042.3.1456.peg.
- Carboxycelecoxib Glucuronide + H2O => Carboxycelecoxib + D-glucuronate + H+ in the cytosol. Carboxycelecoxib Glucuronide beta-glucuronidase, encoded by 565042.3.557_56.peg.
- Celecoxib Glucuronide + H2O => Celecoxib + D-glucuronate in the cytosol. Celecoxib Glucuronide beta-glucuronidase, encoded by 565042.3.557_56.peg.
- Clopidogrel Acyl-Beta-D-Glucuronide + H2O => Clopidogrel Carboxylic Acid + D-glucuronate in the cytosol. Clopidogrel Acyl-Beta-D-Glucuronide beta-glucuronidase, encoded by 565042.3.557_56.peg.
- cerivastatin-M1-glucuronide + H2O => cerivastatin-M1 + D-glucuronate in the cytosol. cerivastatin-M1-glucuronide beta-glucuronidase, encoded by 565042.3.557_56.peg.
- cerivastatin-M23-glucuronide + H2O => cerivastatin-M23 + D-glucuronate in the cytosol. cerivastatin-M23-glucuronide beta-glucuronidase, encoded by 565042.3.557_56.peg.
- Clonazepam + 3 H+ + 3 NADPH <=> 7-Aminoclonazepam + 2 H2O + 3 NADP+ in the cytosol. Clonazepam Microbiota nitroreduction, encoded by 565042.3.1456.peg.
- Deaminated Amiodarone Glucuronide (M14) + H2O => Deaminated Amiodarone (M5) + D-glucuronate in the cytosol. Deaminated Amiodarone Glucuronide (M14) beta-glucuronidase, encoded by 565042.3.557_56.peg.
- Diclofenac Acyl Glucuronide + H2O => Diclofenac + D-glucuronate + H+ in the cytosol. Diclofenac Acyl Glucuronide beta-glucuronidase, encoded by 565042.3.557_56.peg.
- Di-N-Desethylamiodarone Glucuronide Conjugate (DDEA_Glc) + H2O => Di-N-Desethylamiodarone (DDEA) + D-glucuronate in the cytosol. Di-N-Desethylamiodarone Glucuronide Conjugate (DDEA_Glc) beta-glucuronidase, encoded by 565042.3.557_56.peg.
- Desmethylastemozole Glucuronide + H2O => Desmethylastemizole + D-glucuronate in the cytosol. Desmethylastemozole Glucuronide beta-glucuronidase, encoded by 565042.3.557_56.peg.
- Digoxin 16-Glucuronide + H2O => Digoxin + D-glucuronate + H+ in the cytosol. Digoxin 16-Glucuronide beta-glucuronidase, encoded by 565042.3.557_56.peg.
- Deleobuvir Glucuronide + H2O => Deleobuvir + D-glucuronate + 2 H+ in the cytosol. Deleobuvir Glucuronide beta-glucuronidase, encoded by 565042.3.557_56.peg.
- Donepezil Metabolite M11 + H2O => 6-O-Desmethyldonepezil + D-glucuronate in the cytosol. Donepezil Metabolite M11 beta-glucuronidase, encoded by 565042.3.557_56.peg.
- Donepezil Metabolite M12 + H2O => 5-O-Desmethyl Donepezil + D-glucuronate in the cytosol. Donepezil Metabolite M12 beta-glucuronidase, encoded by 565042.3.557_56.peg.
- Donepezil Metabolite M13 + H2O => Donepezil Metabolite M9 + D-glucuronate in the cytosol. Donepezil Metabolite M13 beta-glucuronidase, encoded by 565042.3.557_56.peg.
- Donepezil Metabolite M14 + H2O => Donepezil Metabolite M9 + D-glucuronate in the cytosol. Donepezil Metabolite M14 beta-glucuronidase, encoded by 565042.3.557_56.peg.
- Etravarine Dihydroxylated Glucuronide + H2O => Etravarine Dihydroxylated (M4, M5, M6) + D-glucuronate + H+ in the cytosol. Etravarine Dihydroxylated Glucuronide beta-glucuronidase, encoded by 565042.3.557_56.peg.
- Dihydroxyvoriconazole Glucuronide + H2O => Dihydroxyvoriconazole + D-glucuronate + H+ in the cytosol. Dihydroxyvoriconazole Glucuronide beta-glucuronidase, encoded by 565042.3.557_56.peg.
- Dextrorphan O-Glucuronide + H2O => Dextrorphan + D-glucuronate + H+ in the cytosol. Dextrorphan O-Glucuronide beta-glucuronidase, encoded by 565042.3.557_56.peg.
- Efavirenz Glucuronide + H2O => Efavirenz + D-glucuronate + H+ in the cytosol. Efavirenz Glucuronide beta-glucuronidase, encoded by 565042.3.557_56.peg.
- Eltrombopag Glucuronide (M2) + H2O => Eltrombopag + D-glucuronate + H+ in the cytosol. Eltrombopag Glucuronide (M2) beta-glucuronidase, encoded by 565042.3.557_56.peg.
- Eltrombopag M4 (Glucuronide Conjugate) + H2O => D-glucuronate + H+ + Sb_Y (Intermediate Of M4) in the cytosol. Eltrombopag M4 (Glucuronide Conjugate) beta-glucuronidase, encoded by 565042.3.557_56.peg.
- 17beta-estradiol 3-glucosiduronic acid + H2O => Estradiol c + D-glucuronate + H+ in the cytosol. Estradiol-17-glucuronide beta-glucuronidase, encoded by 565042.3.557_56.peg.
- 16-Glucuronide-estriol + H2O => Estriol c + D-glucuronate + H+ in the cytosol. Estriol-16-glucuronide beta-glucuronidase, encoded by 565042.3.557_56.peg.
- estrone 3-glucosiduronic acid + H2O => Estrone cytosol + D-glucuronate + H+ in the cytosol. Estrone-3-glucuronide beta-glucuronidase, encoded by 565042.3.557_56.peg.
- Ezetimibe Glucuronide + H2O => Ezetimibe + D-glucuronate in the cytosol. Ezetimibe Glucuronide beta-glucuronidase, encoded by 565042.3.557_56.peg.
- 5-Fluorocytosine + H2O + H+ => 5-Fluorouracil + Ammonium in the cytosol. Cytosine Deaminase (5-Fluorocytosine), encoded by 565042.3.1494.peg.
- fluvstatin-glucuronide + H2O => fluvastatin + D-glucuronate in the cytosol. fluvstatin-glucuronide beta-glucuronidase, encoded by 565042.3.557_56.peg.
- des-isopropyl-dihydro-fluvastatin-tetranor-glucuronide + H2O => des-isopropyl-dihydro-fluvastatin-tetranor + D-glucuronate in the cytosol. des-isopropyl-dihydro-fluvastatin-tetranor-glucuronide beta-glucuronidase, encoded by 565042.3.557_56.peg.
- Galantamine Glucuronide + H2O => D-glucuronate + Galantamine in the cytosol. Galantamine Glucuronide beta-glucuronidase, encoded by 565042.3.557_56.peg.
- Gemfibrozil 1-O-Beta-Glucuronide + H2O => D-glucuronate + Gemfibrozil + H+ in the cytosol. Gemfibrozil 1-O-Beta-Glucuronide beta-glucuronidase, encoded by 565042.3.557_56.peg.
- M3 Glucuronide + H2O => D-glucuronate + Gemfibrozil M3 (Benzoic Acid Metabolite) + H+ in the cytosol. M3 Glucuronide beta-glucuronidase, encoded by 565042.3.557_56.peg.
- M2 Glucuronide + H2O => D-glucuronate + Gemfibrozil M2 (Benzyl Alcohol Metabolite) + H+ in the cytosol. M2 Glucuronide beta-glucuronidase, encoded by 565042.3.557_56.peg.
- M1 Glucuronide + H2O => D-glucuronate + Gemfibrozil M1 (4-Ring Hydroxylated Metabolite) + H+ in the cytosol. M1 Glucuronide beta-glucuronidase, encoded by 565042.3.557_56.peg.
- glucuronide-thiomethyl-acetaminophen conjugate + H2O => D-glucuronate + thiomethyl-conjugate-acetaminophen in the cytosol. glucuronide-thiomethyl-acetaminophen conjugate beta-glucuronidase, encoded by 565042.3.557_56.peg.
- H2O + Hesperetin 3,7-Diglucuronide => D-glucuronate + Hesperetin 7-O-Glucuronide (Aglycone Of Hesperidin) in the cytosol. Hesperetin 3 7-Diglucuronide beta-glucuronidase, encoded by 565042.3.557_56.peg.
- H2O + Hesperetin 7-O-Glucuronide (Aglycone Of Hesperidin) => D-glucuronate + Hesperetin in the cytosol. Hesperetin 7-O-Glucuronide (Aglycone Of Hesperidin) beta-glucuronidase, encoded by 565042.3.557_56.peg.
- H2O + Hesperetin 3,7-Diglucuronide => D-glucuronate + Hesperetin 3-O-Glucuronide (Aglycone Of Hesperidin) in the cytosol. Hesperetin 3 7-Diglucuronide beta-glucuronidase, encoded by 565042.3.557_56.peg.
- H2O + Hesperetin 3-O-Glucuronide (Aglycone Of Hesperidin) => D-glucuronate + Hesperetin in the cytosol. Hesperetin 3-O-Glucuronide (Aglycone Of Hesperidin) beta-glucuronidase, encoded by 565042.3.557_56.peg.
- H2O + Hesperetin 3-O-Glucuronide 7-Sulfate => D-glucuronate + H+ + Hesperetin 7-O-Sulfate in the cytosol. Hesperetin 3-O-Glucuronide 7-Sulfate beta-glucuronidase, encoded by 565042.3.557_56.peg.
- H2O + Hesperetin 7-O-Glucuronide 3-Sulfate => D-glucuronate + H+ + Hesperetin 3-O-Sulfate in the cytosol. Hesperetin 7-O-Glucuronide 3-Sulfate beta-glucuronidase, encoded by 565042.3.557_56.peg.
- H2O + ibuprofen acyl glucuronide => D-glucuronate + H+ + ibuprofen-S in the cytosol. ibuprofen acyl glucuronide beta-glucuronidase, encoded by 565042.3.557_56.peg.
- H2O + Indomethacin Glucuronide => D-glucuronate + H+ + Indomethacin in the cytosol. Indomethacin Glucuronide beta-glucuronidase, encoded by 565042.3.557_56.peg.
- H2O + Indanyl Glucuronide M1 => D-glucuronate + H+ + Indinavir in the cytosol. Indanyl Glucuronide M1 beta-glucuronidase, encoded by 565042.3.557_56.peg.
- H2O + Isosorbide 5-Mononitrate 2-Beta-D-Glucuronide => D-glucuronate + Isosorbide 5-Mononitrate in the cytosol. Isosorbide 5-Mononitrate 2-Beta-D-Glucuronide beta-glucuronidase, encoded by 565042.3.557_56.peg.
- H2O + Ketoprofen Glucuronide => D-glucuronate + H+ + Ketoprofen (2-(3-Benzoylphenyl)Propionic Acid) in the cytosol. Ketoprofen Glucuronide beta-glucuronidase, encoded by 565042.3.557_56.peg.
- H2O + Losartan-N1-glucuronide => D-glucuronate + H+ + Losartan in the cytosol. Losartan-N1-glucuronide beta-glucuronidase, encoded by 565042.3.557_56.peg.
- H2O + Losartan-M4 (glucuronide derivative) => D-glucuronate + H+ + Losartan-E3174/ losartan-M6 in the cytosol. Losartan-M4 (glucuronide derivative) beta-glucuronidase, encoded by 565042.3.557_56.peg.
- H2O + Losartan-N2-glucuronide / Losartan-M7 => D-glucuronate + H+ + Losartan in the cytosol. Losartan-N2-glucuronide / Losartan-M7 beta-glucuronidase, encoded by 565042.3.557_56.peg.
- H2O + Midazolam-Glucuronide => D-glucuronate + H+ + Midazolam in the cytosol. Midazolam-glucuronide beta-glucuronidase, encoded by 565042.3.557_56.peg.
- H2O + Midazolam Glucuronide => D-glucuronate + Midazolam in the cytosol. Midazolam Glucuronide beta-glucuronidase, encoded by 565042.3.557_56.peg.
- H2O + Misonidazole Glucuronide => D-glucuronate + Misonidazole in the cytosol. Misonidazole Glucuronide beta-glucuronidase, encoded by 565042.3.557_56.peg.
- H2O + Morphine 3-Glucuronide => D-glucuronate + H+ + Morphine in the cytosol. Morphine 3-Glucuronide beta-glucuronidase, encoded by 565042.3.557_56.peg.
- H2O + Morphine 6-Glucuronide => D-glucuronate + H+ + Morphine in the cytosol. Morphine 6-Glucuronide beta-glucuronidase, encoded by 565042.3.557_56.peg.
- H2O + Metronidazole Beta-D-Glucuronide => D-glucuronate + Metronidazole in the cytosol. Metronidazole Beta-D-Glucuronide beta-glucuronidase, encoded by 565042.3.557_56.peg.
- H2O + Nisoldipine (M5) Glucuronide => D-glucuronate + H+ + Nisoldipine (M5) in the cytosol. Nisoldipine (M5) Glucuronide beta-glucuronidase, encoded by 565042.3.557_56.peg.
- H2O + H+ + Norverapamil Glucuronide => D-glucuronate + Norverapamil in the cytosol. Norverapamil Glucuronide beta-glucuronidase, encoded by 565042.3.557_56.peg.
- 3 H+ + 3 NADPH + Nitrazepam, Benzalin, Neozepam <=> 7-Amino Nitrozepam + 2 H2O + 3 NADP+ in the cytosol. Nitrazepam Microbiota nitroreduction, encoded by 565042.3.1456.peg.
- N-Hydroxylated Phenacetin Glucuronide + H2O => N-Hydroxylated Phenacetin + D-glucuronate in the cytosol. N-Hydroxylated Phenacetin Glucuronide beta-glucuronidase, encoded by 565042.3.557_56.peg.
- H2O + O-Desmethylepigalantamine Glucuronide => D-glucuronate + O-Desmethylepigalantamine in the cytosol. O-Desmethylepigalantamine Glucuronide beta-glucuronidase, encoded by 565042.3.557_56.peg.
- H2O + O-Desmethylgalantamine Glucuronide => D-glucuronate + O-Desmethylgalantamine in the cytosol. O-Desmethylgalantamine Glucuronide beta-glucuronidase, encoded by 565042.3.557_56.peg.
- H2O + Etravarine Monohydroxylated Glucuronide (M7) => D-glucuronate + H+ + Etravarine Monohydroxylated (M1, M2, M3) in the cytosol. Etravarine Monohydroxylated Glucuronide (M7) beta-glucuronidase, encoded by 565042.3.557_56.peg.
- H2O + Phenobarbital O-Glucuronide => D-glucuronate + P-Hydroxyphenobarbital in the cytosol. Phenobarbital O-Glucuronide beta-glucuronidase, encoded by 565042.3.557_56.peg.
- H2O + 3-(3-Hydroxyphenyl)Propionate Glucuronide => D-glucuronate + p-hydroxyphenylpropionic acid in the cytosol. 3-(3-Hydroxyphenyl)Propionate Glucuronide beta-glucuronidase, encoded by 565042.3.557_56.peg.
- H2O + Phenacetin Glucuronide => N-Hydroxylated Phenacetin + D-glucuronate in the cytosol. Phenacetin Glucuronide beta-glucuronidase, encoded by 565042.3.557_56.peg.
- H2O + Probenecid Acyl Beta-D-Glucuronide => D-glucuronate + H+ + Probenecid in the cytosol. Probenecid Acyl Beta-D-Glucuronide beta-glucuronidase, encoded by 565042.3.557_56.peg.
- H2O + Prontosil Glucuronide => D-glucuronate + Prontosil in the cytosol. Prontosil Glucuronide beta-glucuronidase, encoded by 565042.3.557_56.peg.
- H2O + Propranolol Glucuronide => D-glucuronate + Propranolol in the cytosol. Propranolol Glucuronide beta-glucuronidase, encoded by 565042.3.557_56.peg.
- H2O + Paroxetine Mii Glucuronide => D-glucuronate + H+ + Paroxetine Mii in the cytosol. Paroxetine Mii Glucuronide beta-glucuronidase, encoded by 565042.3.557_56.peg.
- H2O + Paroxetine Mi Glucuronide => D-glucuronate + H+ + Paroxetine Mi in the cytosol. Paroxetine Mi Glucuronide beta-glucuronidase, encoded by 565042.3.557_56.peg.
- 2 H2O + pitavastatin-glucuronide => 2 D-glucuronate + 2 H+ + pitavastatin in the cytosol. pitavastatin-glucuronide beta-glucuronidase, encoded by 565042.3.557_56.peg.
- H2O + pravastatin glucuronide => D-glucuronate + pravastatin in the cytosol. pravastatin glucuronide beta-glucuronidase, encoded by 565042.3.557_56.peg.
- H2O + Lactam N-Glucuronide Of R406 => D-glucuronate + H+ + R406 in the cytosol. Lactam N-Glucuronide Of R406 beta-glucuronidase, encoded by 565042.3.557_56.peg.
- H2O + Glucuronide R529 => D-glucuronate + H+ + R529 in the cytosol. Glucuronide R529 beta-glucuronidase, encoded by 565042.3.557_56.peg.
- H2O + regorafenib-N-ß-glucuronide => D-glucuronate + H+ + Regorafenib in the cytosol. Regorafenib-glucuronide beta-glucuronidase, encoded by 565042.3.557_56.peg.
- H2O + Repaglinide Acyl-Beta-D-Glucuronide => D-glucuronate + H+ + Repaglinide in the cytosol. Repaglinide Acyl-Beta-D-Glucuronide beta-glucuronidase, encoded by 565042.3.557_56.peg.
- H2O + SKF 104557 Carbamyl Glucuronide => CO2 + D-glucuronate + H+ + SKF 104557 (N-Despropyl Ropinirole) in the cytosol. SKF 104557 Carbamyl Glucuronide beta-glucuronidase, encoded by 565042.3.557_56.peg.
- H2O + SKF 96990 Glucuronide => D-glucuronate + SKF 96990 in the cytosol. SKF 96990 Glucuronide beta-glucuronidase, encoded by 565042.3.557_56.peg.
- H2O + SKF 89124 Glucuronide => D-glucuronate + Hydroxy Ropinirole in the cytosol. SKF 89124 Glucuronide beta-glucuronidase, encoded by 565042.3.557_56.peg.
- 2 H2O + rosuvastatin-glucuronide => 2 D-glucuronate + 2 H+ + rosuvastatin in the cytosol. rosuvastatin-glucuronide beta-glucuronidase, encoded by 565042.3.557_56.peg.
- R-6-Hydroxywarfarin Glucuronate + H2O => R-6-Hydroxywarfarin + D-glucuronate + 2 H+ in the cytosol. R-6-Hydroxywarfarin Glucuronate beta-glucuronidase, encoded by 565042.3.557_56.peg.
- R-7-Hydroxy Warfarin Glucuronate + H2O => R-7-Hydroxywarfarin + D-glucuronate + 2 H+ in the cytosol. R-7-Hydroxy Warfarin Glucuronate beta-glucuronidase, encoded by 565042.3.557_56.peg.
- R-8-Hydroxywarfarin Glucuronate + H2O => R-8-Hydroxywarfarin + D-glucuronate + 2 H+ in the cytosol. R-8-Hydroxywarfarin Glucuronate beta-glucuronidase, encoded by 565042.3.557_56.peg.
- H2O + SCH 488128 => Ezetimibe + D-glucuronate in the cytosol. SCH 488128 beta-glucuronidase, encoded by 565042.3.557_56.peg.
- H2O + SCH 57871 Glucuronide => D-glucuronate + SCH 57871 in the cytosol. SCH 57871 Glucuronide beta-glucuronidase, encoded by 565042.3.557_56.peg.
- H2O + Nw 1689 Acyl Glucuronide => D-glucuronate + H+ + Nw 1689 (N-Dealkylated Safinamide) in the cytosol. Nw 1689 Acyl Glucuronide beta-glucuronidase, encoded by 565042.3.557_56.peg.
- H2O + Sulfathiazole Glucuronide => D-glucuronate + Sulfathiazole in the cytosol. Sulfathiazole Glucuronide beta-glucuronidase, encoded by 565042.3.557_56.peg.
- H2O + simvastatin-acyl-glucuronide => D-glucuronate + H+ + simvastatin dihydroxy acid form in the cytosol. simvastatin-acyl-glucuronide beta-glucuronidase, encoded by 565042.3.557_56.peg.
- H2O + 2-Sulfamoylacetylphenol Glucuronide => D-glucuronate + H+ + 2-Sulfamoylacetylphenol in the cytosol. 2-Sulfamoylacetylphenol Glucuronide beta-glucuronidase, encoded by 565042.3.557_56.peg.
- H2O + SN38 glucuronide => D-glucuronate + H+ + SN-38 in the cytosol. SN38 glucuronide beta-glucuronidase, encoded by 565042.3.557_56.peg.
- H2O + Sulfinpyrazone Glucuronide => D-glucuronate + Sulfinpyrazone in the cytosol. Sulfinpyrazone Glucuronide beta-glucuronidase, encoded by 565042.3.557_56.peg.
- H2O + Sulfinpyrazone Sulfone Glucuronide => D-glucuronate + Sulfinpyrazone Sulfone in the cytosol. Sulfinpyrazone Sulfone Glucuronide beta-glucuronidase, encoded by 565042.3.557_56.peg.
- H2O + Sitagliptin M3 (Ether Glucuronide Conjugate Of A Hydroxylated Derivative) => D-glucuronate + Sitagliptin in the cytosol. Sitagliptin M3 (Ether Glucuronide Conjugate Of A Hydroxylated Derivative) beta-glucuronidase, encoded by 565042.3.557_56.peg.
- H2O + H+ + Sitagliptin M4 (N-Carbomyl Glucuronide Conjugate) => CO2 + D-glucuronate + Sitagliptin in the cytosol. Sitagliptin M4 (N-Carbomyl Glucuronide Conjugate) beta-glucuronidase, encoded by 565042.3.557_56.peg.
- S-4-Hydroxywarfarin Glucuronate + H2O => S-4-Hydroxywarfarin + D-glucuronate + 2 H+ in the cytosol. S-4-Hydroxywarfarin Glucuronate beta-glucuronidase, encoded by 565042.3.557_56.peg.
- S-6-Hydroxywarfarin Glucuronate + H2O => S-6-Hydroxywarfarin + D-glucuronate + 2 H+ in the cytosol. S-6-Hydroxywarfarin Glucuronate beta-glucuronidase, encoded by 565042.3.557_56.peg.
- H2O + N-(2-Methyl-3-Chlorophenyl)-Anthranilic Acid => D-glucuronate + H+ + Tolfenamic Acid in the cytosol. N-(2-Methyl-3-Chlorophenyl)-Anthranilic Acid beta-glucuronidase, encoded by 565042.3.557_56.peg.
- H2O + Troglitazone Glucuronide => D-glucuronate + Troglitazone in the cytosol. Troglitazone Glucuronide beta-glucuronidase, encoded by 565042.3.557_56.peg.
- H2O + N-(2-Hydroxymethyl-3-Chlorophenyl)-Anthranilic Acid => D-glucuronate + H+ + Tolfenamic Acid 2 in the cytosol. N-(2-Hydroxymethyl-3-Chlorophenyl)-Anthranilic Acid beta-glucuronidase, encoded by 565042.3.557_56.peg.
- H2O + N-(2-Hydroxymethyl-3-Chloro-4-Hydroxyphenyl)-Anthranilic Acid => D-glucuronate + H+ + Tolfenamic Acid 2A in the cytosol. N-(2-Hydroxymethyl-3-Chloro-4-Hydroxyphenyl)-Anthranilic Acid beta-glucuronidase, encoded by 565042.3.557_56.peg.
- H2O + N-(2-Formyl-3-Chlorophenyl) Anthranilic Acid => D-glucuronate + H+ + Tolfenamic Acid 3 in the cytosol. N-(2-Formyl-3-Chlorophenyl) Anthranilic Acid beta-glucuronidase, encoded by 565042.3.557_56.peg.
- H2O + Tolfenamic Acid M4A => D-glucuronate + H+ + Tolfenamic Acid 1A in the cytosol. Tolfenamic Acid M4A beta-glucuronidase, encoded by 565042.3.557_56.peg.
- H2O + N-(2-Methyl-3- Chloro-4-Hydroxyphenyl)-Anthranilic Acid => D-glucuronate + H+ + Tolfenamic Acid 1A in the cytosol. N-(2-Methyl-3- Chloro-4-Hydroxyphenyl)-Anthranilic Acid beta-glucuronidase, encoded by 565042.3.557_56.peg.
- H2O + Tolfenamic Acid M5A => D-glucuronate + Tolfenamic Acid 1B in the cytosol. Tolfenamic Acid M5A beta-glucuronidase, encoded by 565042.3.557_56.peg.
- H2O + Tolfenamic Acid M5B => D-glucuronate + N-(2-Methyl-3-Chloro-5-Hydroxyphenyl)-Anthranilic Acid in the cytosol. Tolfenamic Acid M5B beta-glucuronidase, encoded by 565042.3.557_56.peg.
- H2O + N-(2-Methyl-3-Chloro-5-Hydroxyphenyl)-Anthranilic Acid => D-glucuronate + H+ + Tolfenamic Acid 1B in the cytosol. N-(2-Methyl-3-Chloro-5-Hydroxyphenyl)-Anthranilic Acid beta-glucuronidase, encoded by 565042.3.557_56.peg.
- H2O + N-(2-Carboxy-3-Chlorophenyl)-Anthranilic Acid => D-glucuronate + H+ + Tolfenamic Acid 4 in the cytosol. N-(2-Carboxy-3-Chlorophenyl)-Anthranilic Acid beta-glucuronidase, encoded by 565042.3.557_56.peg.
- H2O + N-(2-Methyl-3-Chloro-4-Metoxyphenyl)-Anthranilic Acid => D-glucuronate + H+ + Tolfenamic Acid 1X in the cytosol. N-(2-Methyl-3-Chloro-4-Metoxyphenyl)-Anthranilic Acid beta-glucuronidase, encoded by 565042.3.557_56.peg.
- H2O + Telmisartan Glucuronide => D-glucuronate + H+ + Telmisartan in the cytosol. Telmisartan Glucuronide beta-glucuronidase, encoded by 565042.3.557_56.peg.
- H2O + Tolcapone N-Acetyl Amino Glucuronide => D-glucuronate + Tolcapone N-Acetyl Amino Metabolite in the cytosol. Tolcapone N-Acetyl Amino Glucuronide beta-glucuronidase, encoded by 565042.3.557_56.peg.
- H2O + Tolcapone Amine Glucuronide => D-glucuronate + Tolcapone Amine Derivative in the cytosol. Tolcapone Amine Glucuronide beta-glucuronidase, encoded by 565042.3.557_56.peg.
- H2O + Tolcapone 3-Beta-D-Glucuronide => D-glucuronate + Tolcapone in the cytosol. Tolcapone 3-Beta-D-Glucuronide beta-glucuronidase, encoded by 565042.3.557_56.peg.
- H2O + Tempol 1-O-Glucuronide And 4-O-Glucoside => D-glucuronate + H+ + Tempol 4-O-Glucoside in the cytosol. Tempol 1-O-Glucuronide And 4-O-Glucoside beta-glucuronidase, encoded by 565042.3.557_56.peg.
- H2O + Tempol 4-O-Glucuronide => D-glucuronate + H+ + Tempol Hydroxylamine in the cytosol. Tempol 4-O-Glucuronide beta-glucuronidase, encoded by 565042.3.557_56.peg.
- H2O + thiomethyl-sulphoxide-acetaminophen-glucuronide => D-glucuronate + thiomethyl-sulphoxide-conjugate-acetaminophen in the cytosol. thiomethyl-sulphoxide-acetaminophen-glucuronide beta-glucuronidase, encoded by 565042.3.557_56.peg.
- 2 S-Adenosyl-L-homocysteine + Eltrombopag M3 (Glucuronide Conjugate) + 4 H+ + 2 NADH => 2 S-Adenosyl-L-methionine + D-glucuronate + 2 NAD+ + Sb-611855 (Intermediate Of M3) in the cytosol. Eltrombopag M3 (Glucuronide Conjugate) beta-glucuronidase, encoded by 565042.3.557_56.peg.
- S-Adenosyl-L-methionine + glucuronide-conjugate of 3-methoxy-acetaminophen + H2O => 3-methoxy-acetaminophen + S-Adenosyl-L-homocysteine + D-glucuronate + H+ in the cytosol. glucuronide-conjugate of 3-methoxy-acetaminophen beta-glucuronidase, encoded by 565042.3.557_56.peg.

Genes: 565042.3.557_56.peg, 565042.3.1456.peg, 565042.3.1494.peg